One subsystem of AGORA2 Klebsiella pneumoniae subsp pneumoniae ST258 K26BO, a genome-scale metabolic model of Klebsiella pneumoniae subsp pneumoniae ST258 K26BO, version 2.01: 27 reactions and 43 genes.
Reactions are grouped by the subsystem they have in other AGORA2 strains.

reaction | equation | compartment | EC | gene rule | PMID
4-amino-4-deoxychorismate synthase | chorismate + L-glutamine → 4-amino-4-deoxychorismate + L-glutamate | cytoplasm | 2.6.1.85 | BN426_RS08380 or BN426_RS08725 or BN426_RS24030 | -
4-aminobenzoate synthase | 4-amino-4-deoxychorismate → 4-Aminobenzoate + proton + Pyruvate | cytoplasm | 4.1.3.38 | BN426_RS20235 or WP_002900669.1 | -
dihydropteroate synthase | 2-Amino-4-hydroxy-6-hydroxymethyl-7,8-dihydropteridine + 4-Aminobenzoate → Dihydropteroate + Water | cytoplasm | 2.5.1.15 | WP_032458326.1 or WP_002918371.1 or BN426_RS09475 or WP_004226164.1 | -
dihydrofolate synthase | ATP + Dihydropteroate + L-glutamate → ADP + 7,8-Dihydrofolate + proton + hydrogenphosphate | cytoplasm | 6.3.2.12 | BN426_RS18445 and BN426_RS18445 | -
dihydrofolate reductase | 7,8-Dihydrofolate + Nicotinamide adenine dinucleotide phosphate ⇌ Folate + Nicotinamide adenine dinucleotide phosphate - reduced | cytoplasm | 1.5.1.3 | BN426_RS25265 or BN426_RS26905 or WP_002894255.1 or BN426_RS06120 or WP_002888320.1 | -
Dihydrofolate Reductase | 7,8-Dihydrofolate + proton + Nicotinamide adenine dinucleotide phosphate - reduced ⇌ Nicotinamide adenine dinucleotide phosphate + 5,6,7,8-Tetrahydrofolate | cytoplasm | 1.5.1.3 | BN426_RS25265 or BN426_RS06120 or WP_002888320.1 or WP_002894255.1 or BN426_RS26905 | -
5-Formyltetrahydrofolate:L-glutamate N-formiminotransferase | 5-formyltetrahydrofolate(2-) + L-glutamate ⇌ proton + N-Formyl-L-glutamate + 5,6,7,8-Tetrahydrofolate | cytoplasm | - | WP_002919147.1 or BN426_RS08640 | -
TetrahydrofolateL-glutamate gamma-ligase (ADP-forming) | ATP + L-glutamate + 5,6,7,8-Tetrahydrofolate → ADP + proton + hydrogenphosphate + Tetrahydrofolyl-[Glu](2) | cytoplasm | 6.3.2.17 | BN426_RS18445 and BN426_RS18445 | -
Glutamate formiminotransferase (EC 2.1.2.5) @ Glutamate formyltransferase | 5-Formiminotetrahydrofolate + L-glutamate ⇌ N-Formimidoyl-L-glutamate + proton + 5,6,7,8-Tetrahydrofolate | cytoplasm | 2.1.2.5 | WP_002919147.1 or BN426_RS08640 | -
Glycine Cleavage System | Glycine + Nicotinamide adenine dinucleotide + 5,6,7,8-Tetrahydrofolate → Carbon dioxide + 5,10-Methylenetetrahydrofolate + Nicotinamide adenine dinucleotide - reduced + Ammonium | cytoplasm | 2.1.2.10 | WP_002909092.1 or BN426_RS11015 or WP_004152007.1 | -
methylenetetrahydrofolate reductase NADPH2 | 5-Methyltetrahydrofolate + Nicotinamide adenine dinucleotide phosphate ⇌ 2 proton + 5,10-Methylenetetrahydrofolate + Nicotinamide adenine dinucleotide phosphate - reduced | cytoplasm | 1.5.1.20 | WP_002882952.1 or BN426_RS06145 | -
Methylenetetrahydrofolate Dehydrogenase (NADP) | 5,10-Methylenetetrahydrofolate + Nicotinamide adenine dinucleotide phosphate ⇌ 5,10-Methenyltetrahydrofolate + Nicotinamide adenine dinucleotide phosphate - reduced | cytoplasm | 1.5.1.5 | BN426_RS00840 and BN426_RS00840 | -
aminomethyltransferase | 5-formyltetrahydrofolate(2-) + proton ⇌ Water + 5,10-Methenyltetrahydrofolate | cytoplasm | - | BN426_RS11015 or WP_004152007.1 | -
Methenyltetrahydrofolate Cyclohydrolase | Water + 5,10-Methenyltetrahydrofolate ⇌ 10-Formyltetrahydrofolate + proton | cytoplasm | 3.5.4.9 | BN426_RS00840 and BN426_RS00840 | -
Folylpolyglutamate Synthetase (10Fthf) | 10-Formyltetrahydrofolate + ATP + 4 L-glutamate → 10-formyltetrahydrofolate-[Glu](5) + ADP + 3 Water + proton + hydrogenphosphate | cytoplasm | 6.3.2.17 | BN426_RS18445 and BN426_RS18445 | -
formyltetrahydrofolate deformylase | 10-Formyltetrahydrofolate + Water → Formate + proton + 5,6,7,8-Tetrahydrofolate | cytoplasm | 3.5.1.10 | WP_004151854.1 or BN426_RS23630 | -
rxn03005 | N2-Formyl-N1-(5-phospho-D-ribosyl)glycinamide + 2 proton + 5,6,7,8-Tetrahydrofolate ⇌ N1-(5-Phospho-D-ribosyl)glycinamide + Water + 5,10-Methenyltetrahydrofolate | cytoplasm | - | BN426_RS11015 or WP_004152007.1 | -
dihydropteroate synthase | 2-Amino-4-hydroxy-6-hydroxymethyl-7,8-dihydropteridine diphosphate + 4-Aminobenzoate → Dihydropteroate + Diphosphate | cytoplasm | 2.5.1.15 | WP_032458326.1 or WP_002918371.1 or BN426_RS09475 or WP_004226164.1 | -
alkaline phosphatase (Dihydroneopterin) | 7,8-dihydroneopterin 3-triphosphate(4-) + 3 Water → Dihydroneopterin + 2 proton + 3 hydrogenphosphate | cytoplasm | 3.1.3.1 | WP_004232385.1 or BN426_RS23030 or WP_002904854.1 or WP_002902516.1 or WP_002904861.1 | -
dihydroneopterin aldolase | Dihydroneopterin → 2-Amino-4-hydroxy-6-hydroxymethyl-7,8-dihydropteridine + glycolaldehyde | cytoplasm | 4.1.2.25 | BN426_RS12770 | -
2-amino-4-hydroxy-6-hydroxymethyldihydropteridine diphosphokinase | 2-Amino-4-hydroxy-6-hydroxymethyl-7,8-dihydropteridine + ATP → 2-Amino-4-hydroxy-6-hydroxymethyl-7,8-dihydropteridine diphosphate + AMP + proton | cytoplasm | 2.7.6.3 | BN426_RS16620 or WP_004151947.1 | -
Meso-diaminopimelate D-dehydrogenase | meso-2,6-Diaminoheptanedioate + Water + Nicotinamide adenine dinucleotide phosphate ⇌ proton + L-2-Amino-6-oxopimelate + Nicotinamide adenine dinucleotide phosphate - reduced + Ammonium | cytoplasm | 1.4.1.16 | WP_004151574.1 or WP_002901393.1 | -
5-Formethyltetrahydrofolate Cyclo-Ligase | 5-formyltetrahydrofolate(2-) + ATP → ADP + 5,10-Methenyltetrahydrofolate + hydrogenphosphate | cytoplasm | 6.3.3.2 | WP_002916490.1 or BN426_RS05190 or WP_002905503.1 or WP_002905758.1 or BN426_RS15190 | -
GTP 7, 8-8, 9-Dihydrolase | GTP + Water → Formamidopyrimidine nucleoside triphosphate | cytoplasm | 3.5.4.16 | BN426_RS15445 or BN426_RS10195 or WP_004228218.1 | -
Formamidopyrimidine Nucleoside Triphosphate 7, 8-8, 9-Dihydrolase | Formamidopyrimidine nucleoside triphosphate + Water → 2,5-Diaminopyrimidine nucleoside triphosphate + Formate + proton | cytoplasm | 3.5.4.16 | BN426_RS15445 or BN426_RS10195 or WP_004228218.1 | -
GTP 7, 8-8, 9-Dihydrolase | 2,5-Diaminopyrimidine nucleoside triphosphate → 2,5-Diamino-6-(5-triphosphoryl-3,4-trihydroxy-2-oxopentyl)- amino-4-oxopyrimidine | cytoplasm | 3.5.4.16 | BN426_RS15445 or WP_004228218.1 or BN426_RS10195 | -
2-Amino-4-Hydroxy-6- (Erythro-1, 2, 3-Trihydroxypropyl) Dihydropteridine Triphosphate 7, 8-8, 9-Dihydrolase | 7,8-dihydroneopterin 3-triphosphate(4-) + Water → 2,5-Diamino-6-(5-triphosphoryl-3,4-trihydroxy-2-oxopentyl)- amino-4-oxopyrimidine | cytoplasm | 3.5.4.16 | BN426_RS15445 or BN426_RS10195 or WP_004228218.1 | -

Genes: WP_002919147.1, BN426_RS08640, BN426_RS20235, WP_002900669.1, BN426_RS08380, BN426_RS08725, BN426_RS24030, WP_004232385.1, BN426_RS23030, WP_002904854.1, WP_002902516.1, WP_002904861.1, WP_004151574.1, WP_002901393.1, BN426_RS25265, BN426_RS26905, WP_002894255.1, BN426_RS06120, WP_002888320.1, BN426_RS18445, BN426_RS12770, WP_032458326.1, WP_002918371.1, BN426_RS09475, WP_004226164.1, BN426_RS11015, WP_004152007.1, WP_002916490.1, BN426_RS05190, WP_002905503.1, WP_002905758.1, BN426_RS15190, WP_004151854.1, BN426_RS23630, WP_002909092.1, BN426_RS16620, WP_004151947.1, WP_002882952.1, BN426_RS06145, BN426_RS00840, BN426_RS15445, BN426_RS10195, WP_004228218.1

Subsystem: Folate metabolism